Reactions with no subsystem in an organism or community that the file does not name
Subsystem of bin85.mdl (vicru93/Community-scale-metabolic-modelling-in-AD), a genome-scale metabolic model of an organism or community that the file does not name. It holds 79 reactions and 266 genes.

- ATP + CoA + fa6 -> PPi + AMP + fa6coa in the cytosol. FACOAL160(ISO) (EC 6.2.1.3), encoded by bin85.fa_assembly.RAST.CDS.1868_mRNA and bin85.fa_assembly.RAST.CDS.653_mRNA and bin85.fa_assembly.RAST.CDS.2257_mRNA and bin85.fa_assembly.RAST.CDS.2565 and bin85.fa_assembly.RAST.CDS.146_mRNA and bin85.fa_assembly.RAST.CDS.653 and bin85.fa_assembly.RAST.CDS.2257 and bin85.fa_assembly.RAST.CDS.2565_mRNA and bin85.fa_assembly.RAST.CDS.1868 and bin85.fa_assembly.RAST.CDS.146.
- CoA + Myristoyl-ACP <-> Myristoyl-CoA + ACP in the cytosol. [Acyl-carrier-protein] acetyltransferase, encoded by bin85.fa_assembly.RAST.CDS.2066 and bin85.fa_assembly.RAST.CDS.2066_mRNA.
- 0.0121667 DNA + 0.544167 Protein + 0.191167 mRNA + 0.00160004 CoA + 0.00160004 ACP + 0.00160004 NAD + 0.00160004 NADP + 0.00160004 K+ + 0.00160004 Mg + 0.00160004 fe3 + 0.00160004 Ca2+ + 0.00160004 Cl- + 0.00160004 Co2+ + 0.00160004 Cu2+ + 0.00160004 FAD + 0.00160004 Fe2+ + 0.00160004 Mn2+ + 0.00160004 Sulfate + 0.00160004 Zn2+ + 0.00160004 Pyridoxal phosphate + 0.00160004 Riboflavin + 0.00160004 S-Adenosyl-L-methionine + 0.00160004 10-Formyltetrahydrofolate + 0.00160004 Tetrahydrofolate + 0.00160004 5-Methyltetrahydrofolate + 0.00160004 GSH + 0.00160004 Heme + 0.00160004 Siroheme + 0.00160004 Spermidine + 0.00160004 Putrescine + 0.00160004 TPP + 0.00160004 Ubiquinone-8 + 0.00160004 2-Demethylmenaquinone 8 + 0.00160004 Menaquinone 8 + 0.00160004 Calomide + 0.0248035 Stearoylcardiolipin (B. subtilis) + 0.0248035 Phosphatidylglycerol dioctadecanoyl + 0.0248035 phosphatidylethanolamine dioctadecanoyl + 0.0320793 Lauroyl-KDO2-lipid IV(A) + 0.0320793 Bactoprenyl diphosphate + 0.0320793 Peptidoglycan polymer (n subunits) + 40 ATP + 40 H2O -> 0.00160004 apo-ACP + 39.9984 Phosphate + 0.00160004 Dimethylbenzimidazole + 0.00160004 Cobinamide + 0.0320793 Peptidoglycan polymer (n-1 subunits) + 40 ADP + 40 H+ + Biomass in the cytosol. GramNegativeBiomass, no gene assigned.
- Undecaprenyl-diphospho-N-acetylmuramoyl--N-acetylglucosamine-L-ala-D-glu-meso-2-6-diaminopimeloyl-D-ala-D-ala + Peptidoglycan polymer (n-1 subunits) <-> Bactoprenyl diphosphate + Peptidoglycan polymer (n subunits) in the cytosol. Peptidoglycan subunit synthesis, encoded by bin85.fa_assembly.RAST.CDS.49.
- CTP + 1,2-diisohexadecanoyl-sn-glycerol 3-phosphate -> PPi + H+ + CDP-1,2-diisohexadecanoylglycerol in the cytosol. isohexadecanoyl-phosphatidate cytidylyltransferase (EC 2.7.7.41), encoded by bin85.fa_assembly.RAST.CDS.537 and bin85.fa_assembly.RAST.CDS.537_mRNA.
- L-Serine + CDP-1,2-diisohexadecanoylglycerol -> CMP + 2 H+ + Diisohexadecanoylphosphatidylserine in the cytosol. isohexadecanoyl-CDPdiacylglycerol-serine O-phosphatidyltransferase (EC 2.7.8.8), encoded by bin85.fa_assembly.RAST.CDS.1930 and bin85.fa_assembly.RAST.CDS.1930_mRNA.
- 2 H+ + Diisohexadecanoylphosphatidylserine -> CO2 + Diisohexadecanoylphosphatidylethanolamine in the cytosol. isohexadecanoyl-phosphatidylserine decarboxylase (EC 4.1.1.65), encoded by bin85.fa_assembly.RAST.CDS.536 and bin85.fa_assembly.RAST.CDS.536_mRNA.
- H2O + Gly-Phe <-> Glycine + L-Phenylalanine in the cytosol. Gly-Phe aminopeptidase (EC 3.4.11.2), encoded by (bin85.fa_assembly.RAST.CDS.899 and bin85.fa_assembly.RAST.CDS.899_mRNA) or bin85.fa_assembly.RAST.CDS.1728 or bin85.fa_assembly.RAST.CDS.1728.
- H2O + L-alanylglycine <-> Glycine + L-Alanine in the cytosol. aminopeptidase (EC 3.4.13.18), encoded by (bin85.fa_assembly.RAST.CDS.899 and bin85.fa_assembly.RAST.CDS.899_mRNA) or bin85.fa_assembly.RAST.CDS.1728 or bin85.fa_assembly.RAST.CDS.1728.
- H2O + Gly-Tyr <-> Glycine + L-Tyrosine in the cytosol. Gly-Try aminopeptidase (EC 3.4.11.2), encoded by (bin85.fa_assembly.RAST.CDS.899 and bin85.fa_assembly.RAST.CDS.899_mRNA) or bin85.fa_assembly.RAST.CDS.1728 or bin85.fa_assembly.RAST.CDS.1728.
- H2O + Gly-Gln <-> Glycine + L-Glutamine in the cytosol. aminopeptidase (EC 3.4.13.18), encoded by (bin85.fa_assembly.RAST.CDS.899 and bin85.fa_assembly.RAST.CDS.899_mRNA) or bin85.fa_assembly.RAST.CDS.1728 or bin85.fa_assembly.RAST.CDS.1728.
- H2O + Gly-Cys <-> Glycine + L-Cysteine in the cytosol. Gly-Cys aminopeptidase (EC 3.4.11.2), encoded by (bin85.fa_assembly.RAST.CDS.899 and bin85.fa_assembly.RAST.CDS.899_mRNA) or bin85.fa_assembly.RAST.CDS.1728 or bin85.fa_assembly.RAST.CDS.1728.
- 0.388589 L-Glutamate + 27.685 H2O + 35.595 ATP + 0.904338 Glycine + 0.759012 L-Alanine + 0.506271 L-Lysine + 0.356206 L-Aspartate + 0.437557 L-Arginine + 0.388589 L-Glutamine + 0.318295 L-Serine + 0.226677 L-Methionine + 0.0837204 L-Tryptophan + 0.274066 L-Phenylalanine + 0.21404 L-Tyrosine + 0.135058 L-Cysteine + 0.665814 L-Leucine + 0.140587 L-Histidine + 0.326983 L-Proline + 0.356206 L-Asparagine + 0.624744 L-Valine + 0.374372 L-Threonine + 0.428869 L-Isoleucine -> Protein + 35.595 ADP + 35.595 Phosphate + 35.595 H+ in the cytosol. Protein synthesis (B. subtilis), encoded by bin85.fa_assembly.RAST.CDS.115_mRNA and bin85.fa_assembly.RAST.CDS.896 and bin85.fa_assembly.RAST.CDS.1305_mRNA and bin85.fa_assembly.RAST.CDS.887 and bin85.fa_assembly.RAST.CDS.115 and bin85.fa_assembly.RAST.CDS.1122_mRNA and bin85.fa_assembly.RAST.CDS.2436 and bin85.fa_assembly.RAST.CDS.510_mRNA and bin85.fa_assembly.RAST.CDS.2213_mRNA and bin85.fa_assembly.RAST.CDS.2405 and bin85.fa_assembly.RAST.CDS.2488 and bin85.fa_assembly.RAST.CDS.951 and bin85.fa_assembly.RAST.CDS.510 and bin85.fa_assembly.RAST.CDS.888_mRNA and bin85.fa_assembly.RAST.CDS.505 and bin85.fa_assembly.RAST.CDS.915 and bin85.fa_assembly.RAST.CDS.343_mRNA and bin85.fa_assembly.RAST.CDS.2149 and bin85.fa_assembly.RAST.CDS.788 and bin85.fa_assembly.RAST.CDS.2436_mRNA and bin85.fa_assembly.RAST.CDS.894_mRNA and bin85.fa_assembly.RAST.CDS.897_mRNA and bin85.fa_assembly.RAST.CDS.1586 and bin85.fa_assembly.RAST.CDS.347 and bin85.fa_assembly.RAST.CDS.2139 and bin85.fa_assembly.RAST.CDS.866 and bin85.fa_assembly.RAST.CDS.802 and bin85.fa_assembly.RAST.CDS.951_mRNA and bin85.fa_assembly.RAST.CDS.2150 and bin85.fa_assembly.RAST.CDS.889_mRNA and bin85.fa_assembly.RAST.CDS.232 and bin85.fa_assembly.RAST.CDS.789 and bin85.fa_assembly.RAST.CDS.2001_mRNA and bin85.fa_assembly.RAST.CDS.890 and bin85.fa_assembly.RAST.CDS.231_mRNA and bin85.fa_assembly.RAST.CDS.1120_mRNA and bin85.fa_assembly.RAST.CDS.2153_mRNA and bin85.fa_assembly.RAST.CDS.231 and bin85.fa_assembly.RAST.CDS.1629_mRNA and bin85.fa_assembly.RAST.CDS.2140 and bin85.fa_assembly.RAST.CDS.790_mRNA and bin85.fa_assembly.RAST.CDS.502_mRNA and bin85.fa_assembly.RAST.CDS.2148_mRNA and bin85.fa_assembly.RAST.CDS.893_mRNA and bin85.fa_assembly.RAST.CDS.901_mRNA and bin85.fa_assembly.RAST.CDS.896_mRNA and bin85.fa_assembly.RAST.CDS.2152_mRNA and bin85.fa_assembly.RAST.CDS.347_mRNA and bin85.fa_assembly.RAST.CDS.866_mRNA and bin85.fa_assembly.RAST.CDS.888 and bin85.fa_assembly.RAST.CDS.1098_mRNA and bin85.fa_assembly.RAST.CDS.892 and bin85.fa_assembly.RAST.CDS.894 and bin85.fa_assembly.RAST.CDS.351_mRNA and bin85.fa_assembly.RAST.CDS.343 and bin85.fa_assembly.RAST.CDS.1591 and bin85.fa_assembly.RAST.CDS.897 and bin85.fa_assembly.RAST.CDS.2139_mRNA and bin85.fa_assembly.RAST.CDS.817 and bin85.fa_assembly.RAST.CDS.893 and bin85.fa_assembly.RAST.CDS.2147_mRNA and bin85.fa_assembly.RAST.CDS.1098 and bin85.fa_assembly.RAST.CDS.2227_mRNA and bin85.fa_assembly.RAST.CDS.791 and bin85.fa_assembly.RAST.CDS.895_mRNA and bin85.fa_assembly.RAST.CDS.902_mRNA and bin85.fa_assembly.RAST.CDS.903 and bin85.fa_assembly.RAST.CDS.885 and bin85.fa_assembly.RAST.CDS.502 and bin85.fa_assembly.RAST.CDS.1075_mRNA and bin85.fa_assembly.RAST.CDS.949 and bin85.fa_assembly.RAST.CDS.2147 and bin85.fa_assembly.RAST.CDS.892_mRNA and bin85.fa_assembly.RAST.CDS.192 and bin85.fa_assembly.RAST.CDS.902 and bin85.fa_assembly.RAST.CDS.2123 and bin85.fa_assembly.RAST.CDS.1378_mRNA and bin85.fa_assembly.RAST.CDS.232_mRNA and bin85.fa_assembly.RAST.CDS.1075 and bin85.fa_assembly.RAST.CDS.1378 and bin85.fa_assembly.RAST.CDS.1629 and bin85.fa_assembly.RAST.CDS.2488_mRNA and bin85.fa_assembly.RAST.CDS.511_mRNA and bin85.fa_assembly.RAST.CDS.2123_mRNA and bin85.fa_assembly.RAST.CDS.917 and bin85.fa_assembly.RAST.CDS.1059 and bin85.fa_assembly.RAST.CDS.887_mRNA and bin85.fa_assembly.RAST.CDS.2150_mRNA and bin85.fa_assembly.RAST.CDS.506 and bin85.fa_assembly.RAST.CDS.2151 and bin85.fa_assembly.RAST.CDS.788_mRNA and bin85.fa_assembly.RAST.CDS.2141_mRNA and bin85.fa_assembly.RAST.CDS.2001 and bin85.fa_assembly.RAST.CDS.790 and bin85.fa_assembly.RAST.CDS.2213 and bin85.fa_assembly.RAST.CDS.2151_mRNA and bin85.fa_assembly.RAST.CDS.885_mRNA and bin85.fa_assembly.RAST.CDS.817_mRNA and bin85.fa_assembly.RAST.CDS.2148 and bin85.fa_assembly.RAST.CDS.2152 and bin85.fa_assembly.RAST.CDS.511 and bin85.fa_assembly.RAST.CDS.1120 and bin85.fa_assembly.RAST.CDS.2405_mRNA and bin85.fa_assembly.RAST.CDS.513_mRNA and bin85.fa_assembly.RAST.CDS.1122 and bin85.fa_assembly.RAST.CDS.949_mRNA and bin85.fa_assembly.RAST.CDS.1979 and bin85.fa_assembly.RAST.CDS.917_mRNA and bin85.fa_assembly.RAST.CDS.905 and bin85.fa_assembly.RAST.CDS.1713_mRNA and bin85.fa_assembly.RAST.CDS.192_mRNA and bin85.fa_assembly.RAST.CDS.2227 and bin85.fa_assembly.RAST.CDS.352_mRNA and bin85.fa_assembly.RAST.CDS.2434 and bin85.fa_assembly.RAST.CDS.905_mRNA and bin85.fa_assembly.RAST.CDS.1059_mRNA and bin85.fa_assembly.RAST.CDS.802_mRNA and bin85.fa_assembly.RAST.CDS.901 and bin85.fa_assembly.RAST.CDS.1713 and bin85.fa_assembly.RAST.CDS.2149_mRNA and bin85.fa_assembly.RAST.CDS.890_mRNA and bin85.fa_assembly.RAST.CDS.2292 and bin85.fa_assembly.RAST.CDS.2140_mRNA and bin85.fa_assembly.RAST.CDS.351 and bin85.fa_assembly.RAST.CDS.891 and bin85.fa_assembly.RAST.CDS.889 and bin85.fa_assembly.RAST.CDS.789_mRNA and bin85.fa_assembly.RAST.CDS.234 and bin85.fa_assembly.RAST.CDS.2141 and bin85.fa_assembly.RAST.CDS.513 and bin85.fa_assembly.RAST.CDS.352 and bin85.fa_assembly.RAST.CDS.2434_mRNA and bin85.fa_assembly.RAST.CDS.1305 and bin85.fa_assembly.RAST.CDS.2292_mRNA and bin85.fa_assembly.RAST.CDS.2153 and bin85.fa_assembly.RAST.CDS.1979_mRNA and bin85.fa_assembly.RAST.CDS.915_mRNA and bin85.fa_assembly.RAST.CDS.234_mRNA and bin85.fa_assembly.RAST.CDS.950 and bin85.fa_assembly.RAST.CDS.895 and bin85.fa_assembly.RAST.CDS.791_mRNA.
- H2O + Gly-Leu <-> Glycine + L-Leucine in the cytosol. Gly-Leu aminopeptidase (EC 3.4.11.2), encoded by (bin85.fa_assembly.RAST.CDS.899 and bin85.fa_assembly.RAST.CDS.899_mRNA) or bin85.fa_assembly.RAST.CDS.1728 or bin85.fa_assembly.RAST.CDS.1728.
- H2O + Gly-Met <-> Glycine + L-Methionine in the cytosol. aminopeptidase (EC 3.4.13.18), encoded by (bin85.fa_assembly.RAST.CDS.899 and bin85.fa_assembly.RAST.CDS.899_mRNA) or bin85.fa_assembly.RAST.CDS.1728 or bin85.fa_assembly.RAST.CDS.1728.
- H2O + gly-asn-L <-> Glycine + L-Asparagine in the cytosol. methionyl aminopeptidase, encoded by (bin85.fa_assembly.RAST.CDS.899 and bin85.fa_assembly.RAST.CDS.899_mRNA) or bin85.fa_assembly.RAST.CDS.1728 or bin85.fa_assembly.RAST.CDS.1728.
- H2O + H+ + met-L-ala-L <-> L-Alanine + L-Methionine in the cytosol. methionyl aminopeptidase, encoded by (bin85.fa_assembly.RAST.CDS.899 and bin85.fa_assembly.RAST.CDS.899_mRNA) or bin85.fa_assembly.RAST.CDS.1728 or bin85.fa_assembly.RAST.CDS.1728.
- H2O + ala-L-Thr-L <-> L-Alanine + L-Threonine in the cytosol. methionyl aminopeptidase, encoded by (bin85.fa_assembly.RAST.CDS.899 and bin85.fa_assembly.RAST.CDS.899_mRNA) or bin85.fa_assembly.RAST.CDS.1728 or bin85.fa_assembly.RAST.CDS.1728.
- H2O + ala-L-glu-L <-> L-Glutamate + L-Alanine in the cytosol. methionyl aminopeptidase, encoded by (bin85.fa_assembly.RAST.CDS.899 and bin85.fa_assembly.RAST.CDS.899_mRNA) or bin85.fa_assembly.RAST.CDS.1728 or bin85.fa_assembly.RAST.CDS.1728.
- ATP + L-Glutamate + 10-Formyltetrahydrofolate -> ADP + Phosphate + H+ + 10-Formyl-THF-L-glutamate in the cytosol. 10-Formyltetrahydrofolate:L-glutamate ligase (ADP-forming) (EC 6.3.2.12, 6.3.2.17), encoded by bin85.fa_assembly.RAST.CDS.483.
- H2O + ala-L-asp-L <-> L-Alanine + L-Aspartate in the cytosol. aminopeptidase (EC 3.4.13.18), encoded by (bin85.fa_assembly.RAST.CDS.899 and bin85.fa_assembly.RAST.CDS.899_mRNA) or bin85.fa_assembly.RAST.CDS.1728 or bin85.fa_assembly.RAST.CDS.1728.
- H2O + Ala-His <-> L-Alanine + L-Histidine in the cytosol. aminopeptidase (EC 3.4.13.18), encoded by (bin85.fa_assembly.RAST.CDS.899 and bin85.fa_assembly.RAST.CDS.899_mRNA) or bin85.fa_assembly.RAST.CDS.1728 or bin85.fa_assembly.RAST.CDS.1728.
- 5-methyl-3-hydroxy-hexanoyl-ACP <-> H2O + 5-methyl-trans-hex-2-enoyl-ACP in the cytosol. 5-methyl-3-hydroxy-hexanoyl-ACP hydro-lyase (EC 4.2.1.0), encoded by bin85.fa_assembly.RAST.CDS.1662_mRNA and bin85.fa_assembly.RAST.CDS.1662 and bin85.fa_assembly.RAST.CDS.1986.
- 7-methyl-3-hydroxy-octanoyl-ACP <-> H2O + 7-methyl-trans-oct-2-enoyl-ACP in the cytosol. 7-methyl-3-hydroxy-octanoyl-ACP hydro-lyase (EC 4.2.1.0), encoded by bin85.fa_assembly.RAST.CDS.1662_mRNA and bin85.fa_assembly.RAST.CDS.1662 and bin85.fa_assembly.RAST.CDS.1986.
- NAD + TTP -> NADP + H+ + dTDP in the cytosol. NAD kinase (dTTP) (EC 2.7.1.23), encoded by bin85.fa_assembly.RAST.CDS.777_mRNA and bin85.fa_assembly.RAST.CDS.777.
- H2O + gly-pro-L -> Glycine + L-Proline in the cytosol. methionyl aminopeptidase, encoded by (bin85.fa_assembly.RAST.CDS.899 and bin85.fa_assembly.RAST.CDS.899_mRNA) or bin85.fa_assembly.RAST.CDS.1728 or bin85.fa_assembly.RAST.CDS.1728.
- ATP + CoA + fa4 -> PPi + AMP + fa4coa in the cytosol. FACOAL150(anteiso) (EC 6.2.1.3), encoded by bin85.fa_assembly.RAST.CDS.1868_mRNA and bin85.fa_assembly.RAST.CDS.653_mRNA and bin85.fa_assembly.RAST.CDS.2257_mRNA and bin85.fa_assembly.RAST.CDS.2565 and bin85.fa_assembly.RAST.CDS.146_mRNA and bin85.fa_assembly.RAST.CDS.653 and bin85.fa_assembly.RAST.CDS.2257 and bin85.fa_assembly.RAST.CDS.2565_mRNA and bin85.fa_assembly.RAST.CDS.1868 and bin85.fa_assembly.RAST.CDS.146.
- CTP + 1,2-diisotetradecanoyl-sn-glycerol 3-phosphate -> PPi + H+ + CDP-1,2-diisotetradecanoylglycerol in the cytosol. isotetradecanoyl-phosphatidate cytidylyltransferase (EC 2.7.7.41), encoded by bin85.fa_assembly.RAST.CDS.537 and bin85.fa_assembly.RAST.CDS.537_mRNA.
- L-Serine + CDP-1,2-diisotetradecanoylglycerol -> CMP + 2 H+ + Diisotetradecanoylphosphatidylserine in the cytosol. isotetradecanoyl-CDPdiacylglycerol-serine O-phosphatidyltransferase (EC 2.7.8.8), encoded by bin85.fa_assembly.RAST.CDS.1930 and bin85.fa_assembly.RAST.CDS.1930_mRNA.
- 2 H+ + Diisotetradecanoylphosphatidylserine -> CO2 + Diisotetradecanoylphosphatidylethanolamine in the cytosol. isotetradecanoyl-phosphatidylserine decarboxylase (EC 4.1.1.65), encoded by bin85.fa_assembly.RAST.CDS.536 and bin85.fa_assembly.RAST.CDS.536_mRNA.
- 11-methyl-3-hydroxy-dodecanoyl-ACP <-> H2O + 11-methyl-trans-dodec-2-enoyl-ACP in the cytosol. 11-methyl-3-hydroxy-dodecanoyl-ACP hydro-lyase (EC 4.2.1.0), encoded by bin85.fa_assembly.RAST.CDS.1662_mRNA and bin85.fa_assembly.RAST.CDS.1662 and bin85.fa_assembly.RAST.CDS.1986.
- 14-methyl-3-hydroxy-hexa-decanoyl-ACP <-> H2O + 14-methyl-trans-hexa-dec-2-enoyl-ACP in the cytosol. 14-methyl-3-hydroxy-hexa-decanoyl-ACP hydro-lyase (EC 4.2.1.0), encoded by bin85.fa_assembly.RAST.CDS.1662_mRNA and bin85.fa_assembly.RAST.CDS.1662 and bin85.fa_assembly.RAST.CDS.1986.
- H2O + NAD + Aminoacetaldehyde -> NADH + Glycine + 2 H+ in the cytosol. aldehyde dehydrogenase (aminoacetaldehyde, NAD), encoded by bin85.fa_assembly.RAST.CDS.1334 and bin85.fa_assembly.RAST.CDS.1334_mRNA.
- H2O + Ala-Leu -> L-Alanine + L-Leucine in the cytosol. aminopeptidase (EC 3.4.13.18), encoded by (bin85.fa_assembly.RAST.CDS.899 and bin85.fa_assembly.RAST.CDS.899_mRNA) or bin85.fa_assembly.RAST.CDS.1728 or bin85.fa_assembly.RAST.CDS.1728.
- 15-methyl-3-hydroxy-hexa-decanoyl-ACP <-> H2O + 15-methyl-trans-hexa-dec-2-enoyl-ACP in the cytosol. 15-methyl-3-hydroxy-hexa-decanoyl-ACP hydro-lyase (EC 4.2.1.0), encoded by bin85.fa_assembly.RAST.CDS.1662_mRNA and bin85.fa_assembly.RAST.CDS.1662 and bin85.fa_assembly.RAST.CDS.1986.
- ATP + CoA + fa12 -> PPi + AMP + fa12coa in the cytosol. FACOAL170(anteiso) (EC 6.2.1.3), encoded by bin85.fa_assembly.RAST.CDS.1868_mRNA and bin85.fa_assembly.RAST.CDS.653_mRNA and bin85.fa_assembly.RAST.CDS.2257_mRNA and bin85.fa_assembly.RAST.CDS.2565 and bin85.fa_assembly.RAST.CDS.146_mRNA and bin85.fa_assembly.RAST.CDS.653 and bin85.fa_assembly.RAST.CDS.2257 and bin85.fa_assembly.RAST.CDS.2565_mRNA and bin85.fa_assembly.RAST.CDS.1868 and bin85.fa_assembly.RAST.CDS.146.
- NADP + GDP-L-rhamnose <-> NADPH + H+ + GDP-4-oxo-L-rhamnose in the cytosol. dTDP-6-deoxy-L-mannose:NADP+ 4-oxidoreductase (EC 1.1.1.133), encoded by bin85.fa_assembly.RAST.CDS.2086_mRNA and bin85.fa_assembly.RAST.CDS.2086.
- CTP + 1,2-dianteisopentadecanoyl-sn-glycerol 3-phosphate -> PPi + H+ + CDP-1,2-dianteisopentadecanoylglycerol in the cytosol. anteisopentadecanoyl-phosphatidate cytidylyltransferase (EC 2.7.7.41), encoded by bin85.fa_assembly.RAST.CDS.537 and bin85.fa_assembly.RAST.CDS.537_mRNA.
- L-Serine + CDP-1,2-dianteisopentadecanoylglycerol -> CMP + 2 H+ + Dianteisopentadecanoylphosphatidylserine in the cytosol. anteisopentadecanoyl-CDPdiacylglycerol-serine O-phosphatidyltransferase (EC 2.7.8.8), encoded by bin85.fa_assembly.RAST.CDS.1930 and bin85.fa_assembly.RAST.CDS.1930_mRNA.
- 2 H+ + Dianteisopentadecanoylphosphatidylserine -> CO2 + Dianteisopentadecanoylphosphatidylethanolamine in the cytosol. anteisopentadecanoyl-phosphatidylserine decarboxylase (EC 4.1.1.65), encoded by bin85.fa_assembly.RAST.CDS.536 and bin85.fa_assembly.RAST.CDS.536_mRNA.
- CTP + 1,2-dianteisoheptadecanoyl-sn-glycerol 3-phosphate -> PPi + H+ + CDP-1,2-dianteisoheptadecanoylglycerol in the cytosol. anteisoheptadecanoyl-phosphatidate cytidylyltransferase (EC 2.7.7.41), encoded by bin85.fa_assembly.RAST.CDS.537 and bin85.fa_assembly.RAST.CDS.537_mRNA.
- L-Serine + CDP-1,2-dianteisoheptadecanoylglycerol -> CMP + 2 H+ + Dianteisoheptadecanoylphosphatidylserine in the cytosol. anteisoheptadecanoyl-CDPdiacylglycerol-serine O-phosphatidyltransferase (EC 2.7.8.8), encoded by bin85.fa_assembly.RAST.CDS.1930 and bin85.fa_assembly.RAST.CDS.1930_mRNA.
- 2 H+ + Dianteisoheptadecanoylphosphatidylserine -> CO2 + Dianteisoheptadecanoylphosphatidylethanolamine in the cytosol. anteisoheptadecanoyl-phosphatidylserine decarboxylase (EC 4.1.1.65), encoded by bin85.fa_assembly.RAST.CDS.536 and bin85.fa_assembly.RAST.CDS.536_mRNA.
- 10-methyl-3-hydroxy-dodecanoyl-ACP <-> H2O + 10-methyl-trans-dodec-2-enoyl-ACP in the cytosol. 10-methyl-3-hydroxy-dodecanoyl-ACP hydro-lyase (EC 4.2.1.0), encoded by bin85.fa_assembly.RAST.CDS.1662_mRNA and bin85.fa_assembly.RAST.CDS.1662 and bin85.fa_assembly.RAST.CDS.1986.
- hexadecanoyl-acp + Malonyl-acyl-carrierprotein- -> CO2 + ACP + 3-Oxooctodecanoyl-ACP in the cytosol. 3-Oxooctodecanoyl-ACP:malonyl-[acyl-carrier-protein] C-acyltransferase (decarboxylating) (EC 2.3.1.0), encoded by (bin85.fa_assembly.RAST.CDS.700 and bin85.fa_assembly.RAST.CDS.700_mRNA) or (bin85.fa_assembly.RAST.CDS.692_mRNA and bin85.fa_assembly.RAST.CDS.695 and bin85.fa_assembly.RAST.CDS.1663_mRNA and bin85.fa_assembly.RAST.CDS.2310_mRNA and bin85.fa_assembly.RAST.CDS.1663 and bin85.fa_assembly.RAST.CDS.692 and bin85.fa_assembly.RAST.CDS.695_mRNA and bin85.fa_assembly.RAST.CDS.2310).
- NADPH + H+ + 3-Oxooctodecanoyl-ACP <-> NADP + 3-Hydroxyoctodecanoyl-ACP in the cytosol. 3-Hydroxyoctodecanoyl-ACP:NADP+ oxidoreductase (EC 1.1.1.0), encoded by bin85.fa_assembly.RAST.CDS.1779 or (bin85.fa_assembly.RAST.CDS.674 and bin85.fa_assembly.RAST.CDS.674_mRNA).
- 3-Hydroxyoctodecanoyl-ACP <-> H2O + trans-Octodec-2-enoyl-ACP in the cytosol. trans-Octodec-2-enoyl-ACP hydro-lyase (EC 4.2.1.0), encoded by bin85.fa_assembly.RAST.CDS.1662_mRNA and bin85.fa_assembly.RAST.CDS.1662 and bin85.fa_assembly.RAST.CDS.1986.
- 0.516638 dATP + 0.516638 dGTP + 0.516638 dCTP + 0.516638 TTP -> DNA + 2.06655 PPi in the cytosol. DNA synthesis, encoded by bin85.fa_assembly.RAST.CDS.799_mRNA and bin85.fa_assembly.RAST.CDS.177_mRNA and bin85.fa_assembly.RAST.CDS.1288_mRNA and bin85.fa_assembly.RAST.CDS.1425 and bin85.fa_assembly.RAST.CDS.833_mRNA and bin85.fa_assembly.RAST.CDS.1043_mRNA and bin85.fa_assembly.RAST.CDS.50_mRNA and bin85.fa_assembly.RAST.CDS.533 and bin85.fa_assembly.RAST.CDS.533_mRNA and bin85.fa_assembly.RAST.CDS.2269 and bin85.fa_assembly.RAST.CDS.50 and bin85.fa_assembly.RAST.CDS.1121_mRNA and bin85.fa_assembly.RAST.CDS.177 and bin85.fa_assembly.RAST.CDS.1425_mRNA and bin85.fa_assembly.RAST.CDS.1043 and bin85.fa_assembly.RAST.CDS.1121 and bin85.fa_assembly.RAST.CDS.1566 and bin85.fa_assembly.RAST.CDS.1404_mRNA and bin85.fa_assembly.RAST.CDS.1566_mRNA and bin85.fa_assembly.RAST.CDS.1139 and bin85.fa_assembly.RAST.CDS.1087 and bin85.fa_assembly.RAST.CDS.2496_mRNA and bin85.fa_assembly.RAST.CDS.2269_mRNA and bin85.fa_assembly.RAST.CDS.1288 and bin85.fa_assembly.RAST.CDS.79 and bin85.fa_assembly.RAST.CDS.833 and bin85.fa_assembly.RAST.CDS.1087_mRNA and bin85.fa_assembly.RAST.CDS.79_mRNA and bin85.fa_assembly.RAST.CDS.2496 and bin85.fa_assembly.RAST.CDS.1139_mRNA and bin85.fa_assembly.RAST.CDS.799 and bin85.fa_assembly.RAST.CDS.1404.
- ATP + CoA + fa1 -> PPi + AMP + fa1coa in the cytosol. FACOAL140(ISO) (EC 6.2.1.3), encoded by bin85.fa_assembly.RAST.CDS.1868_mRNA and bin85.fa_assembly.RAST.CDS.653_mRNA and bin85.fa_assembly.RAST.CDS.2257_mRNA and bin85.fa_assembly.RAST.CDS.2565 and bin85.fa_assembly.RAST.CDS.146_mRNA and bin85.fa_assembly.RAST.CDS.653 and bin85.fa_assembly.RAST.CDS.2257 and bin85.fa_assembly.RAST.CDS.2565_mRNA and bin85.fa_assembly.RAST.CDS.1868 and bin85.fa_assembly.RAST.CDS.146.
- H2O + alpha-Methyl-D-glucoside <-> D-Glucose + Methanol in the cytosol. beta-glucosidase (methyl-alpha-D-glucoside) (EC 3.2.1.21), encoded by bin85.fa_assembly.RAST.CDS.2056_mRNA and bin85.fa_assembly.RAST.CDS.1670_mRNA and bin85.fa_assembly.RAST.CDS.738_mRNA and bin85.fa_assembly.RAST.CDS.2156_mRNA and bin85.fa_assembly.RAST.CDS.719_mRNA and bin85.fa_assembly.RAST.CDS.2156 and bin85.fa_assembly.RAST.CDS.719 and bin85.fa_assembly.RAST.CDS.1670 and bin85.fa_assembly.RAST.CDS.1264 and bin85.fa_assembly.RAST.CDS.1296_mRNA and bin85.fa_assembly.RAST.CDS.1858 and bin85.fa_assembly.RAST.CDS.703 and bin85.fa_assembly.RAST.CDS.703_mRNA and bin85.fa_assembly.RAST.CDS.2312 and bin85.fa_assembly.RAST.CDS.1858_mRNA and bin85.fa_assembly.RAST.CDS.2056 and bin85.fa_assembly.RAST.CDS.738 and bin85.fa_assembly.RAST.CDS.2089 and bin85.fa_assembly.RAST.CDS.2312_mRNA and bin85.fa_assembly.RAST.CDS.2089_mRNA and bin85.fa_assembly.RAST.CDS.1296 and bin85.fa_assembly.RAST.CDS.1264_mRNA.
- H2O + beta-Methylglucoside <-> D-Glucose + Methanol in the cytosol. beta-glucosidase (EC 3.2.1.21), encoded by bin85.fa_assembly.RAST.CDS.2056_mRNA and bin85.fa_assembly.RAST.CDS.1670_mRNA and bin85.fa_assembly.RAST.CDS.738_mRNA and bin85.fa_assembly.RAST.CDS.2156_mRNA and bin85.fa_assembly.RAST.CDS.719_mRNA and bin85.fa_assembly.RAST.CDS.2156 and bin85.fa_assembly.RAST.CDS.719 and bin85.fa_assembly.RAST.CDS.1670 and bin85.fa_assembly.RAST.CDS.1264 and bin85.fa_assembly.RAST.CDS.1296_mRNA and bin85.fa_assembly.RAST.CDS.1858 and bin85.fa_assembly.RAST.CDS.703 and bin85.fa_assembly.RAST.CDS.703_mRNA and bin85.fa_assembly.RAST.CDS.2312 and bin85.fa_assembly.RAST.CDS.1858_mRNA and bin85.fa_assembly.RAST.CDS.2056 and bin85.fa_assembly.RAST.CDS.738 and bin85.fa_assembly.RAST.CDS.2089 and bin85.fa_assembly.RAST.CDS.2312_mRNA and bin85.fa_assembly.RAST.CDS.2089_mRNA and bin85.fa_assembly.RAST.CDS.1296 and bin85.fa_assembly.RAST.CDS.1264_mRNA.
- ATP + CoA + fa11 -> PPi + AMP + fa11coa in the cytosol. FACOAL170(ISO) (EC 6.2.1.3), encoded by bin85.fa_assembly.RAST.CDS.1868_mRNA and bin85.fa_assembly.RAST.CDS.653_mRNA and bin85.fa_assembly.RAST.CDS.2257_mRNA and bin85.fa_assembly.RAST.CDS.2565 and bin85.fa_assembly.RAST.CDS.146_mRNA and bin85.fa_assembly.RAST.CDS.653 and bin85.fa_assembly.RAST.CDS.2257 and bin85.fa_assembly.RAST.CDS.2565_mRNA and bin85.fa_assembly.RAST.CDS.1868 and bin85.fa_assembly.RAST.CDS.146.
- 4-methyl-3-hydroxy-hexanoyl-ACP <-> H2O + 4-methyl-trans-hex-2-enoyl-ACP in the cytosol. 4-methyl-3-hydroxy-hexanoyl-ACP hydro-lyase (EC 4.2.1.0), encoded by bin85.fa_assembly.RAST.CDS.1662_mRNA and bin85.fa_assembly.RAST.CDS.1662 and bin85.fa_assembly.RAST.CDS.1986.
- ATP + CoA + fa3 -> PPi + AMP + fa3coa in the cytosol. FACOAL150(ISO) (EC 6.2.1.3), encoded by bin85.fa_assembly.RAST.CDS.1868_mRNA and bin85.fa_assembly.RAST.CDS.653_mRNA and bin85.fa_assembly.RAST.CDS.2257_mRNA and bin85.fa_assembly.RAST.CDS.2565 and bin85.fa_assembly.RAST.CDS.146_mRNA and bin85.fa_assembly.RAST.CDS.653 and bin85.fa_assembly.RAST.CDS.2257 and bin85.fa_assembly.RAST.CDS.2565_mRNA and bin85.fa_assembly.RAST.CDS.1868 and bin85.fa_assembly.RAST.CDS.146.
- CTP + 1,2-diisopentadecanoyl-sn-glycerol 3-phosphate -> PPi + H+ + CDP-1,2-diisopentadecanoylglycerol in the cytosol. isopentadecanoyl-phosphatidate cytidylyltransferase (EC 2.7.7.41), encoded by bin85.fa_assembly.RAST.CDS.537 and bin85.fa_assembly.RAST.CDS.537_mRNA.
- L-Serine + CDP-1,2-diisopentadecanoylglycerol -> CMP + 2 H+ + Diisopentadecanoylphosphatidylserine in the cytosol. isopentadecanoyl-CDPdiacylglycerol-serine O-phosphatidyltransferase (EC 2.7.8.8), encoded by bin85.fa_assembly.RAST.CDS.1930 and bin85.fa_assembly.RAST.CDS.1930_mRNA.
- 2 H+ + Diisopentadecanoylphosphatidylserine -> CO2 + Diisopentadecanoylphosphatidylethanolamine in the cytosol. isopentadecanoyl-phosphatidylserine decarboxylase (EC 4.1.1.65), encoded by bin85.fa_assembly.RAST.CDS.536 and bin85.fa_assembly.RAST.CDS.536_mRNA.
- Phosphate + Glycogen <-> Glucose-1-phosphate + glycogen(n-1) in the cytosol. 1,4-alpha-glucan-branching enzyme, encoded by bin85.fa_assembly.RAST.CDS.851 and bin85.fa_assembly.RAST.CDS.851_mRNA.
- 0.524496 ATP + 0.644609 GTP + 0.400378 CTP + 0.432409 UTP -> mRNA + 2.00189 PPi in the cytosol. mRNA synthesis, encoded by bin85.fa_assembly.RAST.CDS.787_mRNA and bin85.fa_assembly.RAST.CDS.904_mRNA and bin85.fa_assembly.RAST.CDS.1590 and bin85.fa_assembly.RAST.CDS.786 and bin85.fa_assembly.RAST.CDS.787 and bin85.fa_assembly.RAST.CDS.2311 and bin85.fa_assembly.RAST.CDS.786_mRNA and bin85.fa_assembly.RAST.CDS.904 and bin85.fa_assembly.RAST.CDS.2311_mRNA and bin85.fa_assembly.RAST.CDS.1627 and bin85.fa_assembly.RAST.CDS.1590_mRNA and bin85.fa_assembly.RAST.CDS.1627_mRNA and bin85.fa_assembly.RAST.CDS.1988 and bin85.fa_assembly.RAST.CDS.1988_mRNA.
- NADP + Protein dithiol <-> NADPH + H+ + Protein disulfide in the cytosol. protein-dithiol:NADP+ oxidoreductase (EC 1.8.1.8), encoded by bin85.fa_assembly.RAST.CDS.426 and bin85.fa_assembly.RAST.CDS.426_mRNA.
- H2O + Cystathionine -> NH3 + Pyruvate + Homocysteine in the cytosol. Cystathionine L-homocysteine-lyase (deaminating) (EC 4.4.1.8), encoded by bin85.fa_assembly.RAST.CDS.673_mRNA and bin85.fa_assembly.RAST.CDS.673.
- CTP + 1,2-diisoheptadecanoyl-sn-glycerol 3-phosphate -> PPi + H+ + CDP-1,2-diisoheptadecanoylglycerol in the cytosol. isoheptadecanoyl-phosphatidate cytidylyltransferase (EC 2.7.7.41), encoded by bin85.fa_assembly.RAST.CDS.537 and bin85.fa_assembly.RAST.CDS.537_mRNA.
- L-Serine + CDP-1,2-diisoheptadecanoylglycerol -> CMP + 2 H+ + Diisoheptadecanoylphosphatidylserine in the cytosol. isoheptadecanoyl-CDPdiacylglycerol-serine O-phosphatidyltransferase (EC 2.7.8.8), encoded by bin85.fa_assembly.RAST.CDS.1930 and bin85.fa_assembly.RAST.CDS.1930_mRNA.
- 2 H+ + Diisoheptadecanoylphosphatidylserine -> CO2 + Diisoheptadecanoylphosphatidylethanolamine in the cytosol. isoheptadecanoyl-phosphatidylserine decarboxylase (EC 4.1.1.65), encoded by bin85.fa_assembly.RAST.CDS.536 and bin85.fa_assembly.RAST.CDS.536_mRNA.
- NAD + 4-(Phosphonooxy)-threonine -> NADH + CO2 + 3-Amino-2-oxopropyl phosphate in the cytosol. 4-(phosphonooxy)threonine:NAD oxidoreductase (EC 1.1.1.262), encoded by bin85.fa_assembly.RAST.CDS.438 and bin85.fa_assembly.RAST.CDS.438_mRNA.
- 2 H+ + 2 Reducedferredoxin <-> 2 Oxidizedferredoxin + H2 in the cytosol. hydrogen:ferredoxin oxidoreductase (EC 1.12.7.2, 1.12.99.-), encoded by bin85.fa_assembly.RAST.CDS.544 and bin85.fa_assembly.RAST.CDS.544_mRNA.
- Isopentenyldiphosphate + trans,trans,cis-Geranylgeranyl diphosphate -> PPi + H+ + ditrans,dicis-Pentaprenyl diphosphate in the cytosol. trans,trans,cis-geranylgeranyl-diphosphate:isopentenyl-diphosphategeranylgeranylcistransferase (EC 2.5.1.-, 2.5.1.31), encoded by bin85.fa_assembly.RAST.CDS.778 and bin85.fa_assembly.RAST.CDS.778_mRNA.
- Isopentenyldiphosphate + ditrans,dicis-Pentaprenyl diphosphate -> PPi + H+ + ditrans,tricis-Hexaprenyl diphosphate in the cytosol. ditrans,dicis-pentaprenyl-diphosphate:isopentenyl-diphosphatepentaprenylcistransferase (EC 2.5.1.-, 2.5.1.31), encoded by bin85.fa_assembly.RAST.CDS.778 and bin85.fa_assembly.RAST.CDS.778_mRNA.
- Isopentenyldiphosphate + ditrans,tricis-Hexaprenyl diphosphate -> PPi + H+ + ditrans,tetracis-Heptaprenyl diphosphate in the cytosol. ditrans,tricis-hexaprenyl-diphosphate:isopentenyl-diphosphatehexaprenylcistransferase (EC 2.5.1.-, 2.5.1.31), encoded by bin85.fa_assembly.RAST.CDS.778 and bin85.fa_assembly.RAST.CDS.778_mRNA.
- Isopentenyldiphosphate + ditrans,tetracis-Heptaprenyl diphosphate -> PPi + H+ + ditrans,pentacis-Octaprenyl diphosphate in the cytosol. ditrans,tetracis-heptaprenyl-diphosphate:isopentenyl-diphosphateheptaprenylcistransferase (EC 2.5.1.-, 2.5.1.31), encoded by bin85.fa_assembly.RAST.CDS.778 and bin85.fa_assembly.RAST.CDS.778_mRNA.
- Isopentenyldiphosphate + ditrans,pentacis-Octaprenyl diphosphate -> PPi + H+ + ditrans,hexacis-Nonaprenyl diphosphate in the cytosol. ditrans,pentacis-octaprenyl-diphosphate:isopentenyl-diphosphateoctaprenylcistransferase (EC 2.5.1.-, 2.5.1.31), encoded by bin85.fa_assembly.RAST.CDS.778 and bin85.fa_assembly.RAST.CDS.778_mRNA.
- Isopentenyldiphosphate + ditrans,hexacis-Nonaprenyl diphosphate -> PPi + H+ + all trans Decaprenyl diphosphate in the cytosol. ditrans,hexacis-nonaprenyl-diphosphate:isopentenyl-diphosphatenonaprenylcistransferase (EC 2.5.1.-, 2.5.1.31), encoded by bin85.fa_assembly.RAST.CDS.778 and bin85.fa_assembly.RAST.CDS.778_mRNA.
- Isopentenyldiphosphate + all trans Decaprenyl diphosphate -> PPi + H+ + Bactoprenyl diphosphate in the cytosol. di-trans,poly-cis-decaprenyl-diphosphate:isopentenyl-diphosphate undecaprenylcistransferase (EC 2.5.1.-, 2.5.1.31), encoded by bin85.fa_assembly.RAST.CDS.778 and bin85.fa_assembly.RAST.CDS.778_mRNA.
- H2O + 5-Hydroxyisourate -> CO2 + H+ + (R)-Allantoin in the cytosol. rxn04132, no gene assigned.
- H2O + 5-Hydroxyisourate -> CO2 + H+ + Allantoin in the cytosol. rxn04133, no gene assigned.
- NH3 + Glyoxalate -> H2O + Iminoglycine in the cytosol. RXN-13329, no gene assigned.
- all-trans-Heptaprenyl diphosphate + Isopentenyldiphosphate -> PPi + H+ + Farnesylfarnesylgeraniol in the cytosol. rxn12008 (EC 2.5.1.-), no gene assigned.
- 2 Phosphatidylglycerol dioctadecanoyl -> Glycerol + Stearoylcardiolipin (B. subtilis) in the cytosol. stearoyl-cardiolipin synthase, no gene assigned.
- 1-octadecanoyl-sn-glycerol 3-phosphate + H+ + strcoa -> CoA + 1,2-dioctadecanoyl-sn-glycerol 3-phosphate in the cytosol. stearoyl-1-acylglycerol-3-phosphate O-acyltransferase (EC 2.3.1.51), no gene assigned.